iRR1083 (areias03/tmCOM): Cell Envelope Biosynthesis
Organism: Salmonella enterica subsp. enterica serovar Typhimurium str. LT2
46 reactions and 43 genes.
The model file names no subsystems; reactions are grouped by the subsystem or pathway that their identifiers have in BiGG, VMH, KEGG or MetaCyc, so a group may be only a fragment of its pathway.

1. Glucose 1 phosphate thymidylyltransferase (G1PTMT)
   H + D Glucose 1 phosphate + dTTP -> Diphosphate + dTDPglucose  (cytosol)
   Genes: rfbA or rffH

2. DTDPglucose 4,6-dehydratase (TDPGDH), EC 4.2.1.46
   dTDPglucose -> dTDP 4 dehydro 6 deoxy D glucose + H2O  (cytosol)
   Genes: rfbB or rffG

3. DTDP-4-amino-4,6-dideoxy-D-glucose transaminase (TDPAGTA), EC 2.6.1.59
   L Glutamate + dTDP 4 dehydro 6 deoxy D glucose -> 2 Oxoglutarate + dTDP 4 amino 4 6 dideoxy D glucose  (cytosol)
   Genes: wecE

4. DTDP-4-amino-4,6-dideoxy-D-glucose acetyltransferase (TDPADGAT), EC 2.3.1.210
   dTDP 4 amino 4 6 dideoxy D glucose + Acetyl CoA -> H + CoA + dTDP 4 acetamido 4 6 dideoxy D galactose  (cytosol)
   Genes: wecD

5. DTDP-N-4-acetamido-4,6-dideoxy-D-galactose transferase (AADDGT), EC 2.4.1.325
   Undecaprenyl diphospho N acetylglucosamine N acetylmannosaminuronate + dTDP 4 acetamido 4 6 dideoxy D galactose -> dTDP + H + Undecaprenyl diphospho N acetylglucosamine N acetylmannosaminuronate N acetamido 4 6 dideoxy D galactose  (cytosol)
   Genes: STM3927

6. ECA polymerization (Ecoli) (ECAP_EC)
   Undecaprenyl diphospho N acetylglucosamine N acetylmannosaminuronate N acetamido 4 6 dideoxy D galactose -> Undecaprenyl diphosphate + H + Enterobacterial common antigen polysaccharide Ecoli  (cytosol)

7. Undecaprenyl-diphosphatase (UDCPDP)
   Undecaprenyl diphosphate + H2O -> H + Phosphate + Undecaprenyl phosphate  (cytosol)
   Genes: bacA

8. Phospho-N-acetylmuramoyl-pentapeptide-transferase (meso-2,6-diaminopimelate) (PAPPT3), EC 2.7.8.13
   UDP N acetylmuramoyl L alanyl D glutamyl meso 2 6 diaminopimeloyl D alanyl D alanine + Undecaprenyl phosphate -> Undecaprenyl diphospho N acetylmuramoyl L alanyl D glutamyl meso 2 6 diaminopimeloyl D alanyl D alanine + UMP  (cytosol)
   Genes: mraY

9. UDP-N-acetylglucosamine-N-acetylmuramyl-(pentapeptide)pyrophosphoryl-undecaprenol N-acetylglucosamine transferase (UAGPT3), EC 2.4.1.227
   Undecaprenyl diphospho N acetylmuramoyl L alanyl D glutamyl meso 2 6 diaminopimeloyl D alanyl D alanine + UDP N acetyl D glucosamine -> H + Undecaprenyl diphospho N acetylmuramoyl N acetylglucosamine L alanyl D glutamyl meso 2 6 diaminopimeloyl D alanyl D alanine + UDP  (cytosol)
   Genes: murG

10. Undecaprenol-phosphate galactosephosphotransferase (UDCPGT)
   UDPgalactose + Undecaprenyl phosphate -> Undecaprenyl diphosphate galactose + UMP  (cytosol)
   Genes: rfbP

11. Rhamnosyl transferase (UDCPRT)
   Undecaprenyl diphosphate galactose + dTDP 6 deoxy L mannose -> dTDP + Undecaprenyl diphosphate galactose rhamnose + H  (cytosol)
   Genes: rfbN

12. Mannosyl transferase (UDCPMT)
   Undecaprenyl diphosphate galactose rhamnose + GDP D mannose -> H + GDP + Undecaprenyl diphosphate galactose rhamnose mannose  (cytosol)
   Genes: rfbU

13. Abequosyl transferase (UDCPAT)
   Undecaprenyl diphosphate galactose rhamnose mannose + CDP abequose -> H + Undecaprenyl diphosphate galactose rhamnose mannose abequose + CDP  (cytosol)
   Genes: rfbV

14. O-antigen Acetyl-Transferase (OACT)
   Undecaprenyl diphosphate galactose rhamnose mannose abequose + Acetyl CoA -> CoA + Undecaprenyl diphosphate galactose rhamnose mannose abequose acetyl  (cytosol)
   Genes: oafA

15. UDP-N-acetylglucosamine:undecaprenylphosphate N-acetylglucosamine -1-phosphate transferase (ACGAMT)
   UDP N acetyl D glucosamine + Undecaprenyl phosphate -> UMP + Undecaprenyl diphospho N acetyl glucosamine  (cytosol)
   Genes: rfe

16. UDP-N-acetyl-D-mannosaminuronic acid transferase (ACMAMUT), EC 2.4.1.180
   UDP N acetyl D mannosaminouronate + Undecaprenyl diphospho N acetyl glucosamine -> Undecaprenyl diphospho N acetylglucosamine N acetylmannosaminuronate + H + UDP  (cytosol)
   Genes: wecG

17. Myo-inositol 1-phosphatase (MI1PP), EC 3.1.3.25
   1D myo Inositol 1 phosphate + H2O -> myo Inositol + Phosphate  (cytosol)
   Genes: suhB

18. Mannose-1-phosphate guanylyltransferase (GDP) (MAN1PT2), EC 2.7.7.22
   H + GDP + D Mannose 1 phosphate -> Phosphate + GDP D mannose  (cytosol)
   Genes: rfbM or manC

19. UTP-glucose-1-phosphate uridylyltransferase (irreversible) (GALUi), EC 2.7.7.64, 2.7.7.9
   UTP + H + D Glucose 1 phosphate -> Diphosphate + UDPglucose  (cytosol)
   Genes: galU and galF

20. Glucosamine-1-phosphate N-acetyltransferase (G1PACT), EC 2.3.1.157, 2.3.1.4
   D Glucosamine 1 phosphate + Acetyl CoA -> H + CoA + N Acetyl D glucosamine 1 phosphate  (cytosol)
   Genes: glmU

21. UDP-N-acetylglucosamine diphosphorylase (UAGDP), EC 2.7.7.23
   UTP + H + N Acetyl D glucosamine 1 phosphate -> Diphosphate + UDP N acetyl D glucosamine  (cytosol)
   Genes: glmU

22. UDP-N-acetylglucosamine 2-epimerase (UAG2E), EC 5.1.3.14
   UDP N acetyl D glucosamine <-> UDP N acetyl D mannosamine  (cytosol)
   Genes: wecB

23. UDP-N-acetyl-D-mannosamine oxidoreductase (UACMAMO), EC 1.1.1.336
   2 NAD+ + UDP N acetyl D mannosamine + H2O -> 3 H + UDP N acetyl D mannosaminouronate + 2 Nicotinamide adenine dinucleotide reduced  (cytosol)
   Genes: wecC

24. UDP-N-acetylglucosamine 1-carboxyvinyltransferase (UAGCVT), EC 2.5.1.7
   UDP N acetyl D glucosamine + Phosphoenolpyruvate -> UDP N acetyl 3 O 1 carboxyvinyl D glucosamine + Phosphate  (cytosol)
   Genes: murA

25. UDP-N-acetylenolpyruvoylglucosamine reductase (UAPGR), EC 1.3.1.98
   H + Nicotinamide adenine dinucleotide phosphate reduced + UDP N acetyl 3 O 1 carboxyvinyl D glucosamine -> NADP+ + UDP N acetylmuramate  (cytosol)
   Genes: murB

26. UDP-N-acetylmuramoyl-L-alanine synthetase (UAMAS), EC 6.3.2.8
   L Alanine + ATP + UDP N acetylmuramate -> H + Phosphate + ADP + UDP N acetylmuramoyl L alanine  (cytosol)
   Genes: murC

27. UDP-N-acetylmuramoyl-L-alanyl-D-glutamate synthetase (UAMAGS), EC 6.3.2.9
   ATP + D Glutamate + UDP N acetylmuramoyl L alanine -> H + UDP N acetylmuramoyl L alanyl D glutamate + Phosphate + ADP  (cytosol)
   Genes: murD

28. UDP-N-acetylmuramoyl-L-alanyl-D-glutamyl-meso-2,6-diaminopimelate synthetase (UAAGDS), EC 6.3.2.13
   ATP + UDP N acetylmuramoyl L alanyl D glutamate + meso 2 6 Diaminoheptanedioate -> H + Phosphate + ADP + UDP N acetylmuramoyl L alanyl D gamma glutamyl meso 2 6 diaminopimelate  (cytosol)
   Genes: murE

29. UDP-N-acetylmuramoyl-L-alanyl-D-glutamyl-meso-2,6-diaminopimeloyl-D-alanyl-D-alanine synthetase (UGMDDS), EC 6.3.2.10
   ATP + D Alanyl D alanine + UDP N acetylmuramoyl L alanyl D gamma glutamyl meso 2 6 diaminopimelate -> H + UDP N acetylmuramoyl L alanyl D glutamyl meso 2 6 diaminopimeloyl D alanyl D alanine + Phosphate + ADP  (cytosol)
   Genes: murF

30. Acyl-[acyl-carrier-protein] synthetase  (n-C10:0) (AACPS8), EC 6.2.1.20
   ATP + Octadecatetraenoic acid n C184 + acyl carrier protein -> AMP + Diphosphate + Octadecatetraenoyl ACP n C184ACP  (cytosol)
   Genes: aas

31. Acyl-[acyl-carrier-protein] synthetase  (n-C12:0) (AACPS7), EC 6.2.1.
   ATP + dodecanoate C120 + acyl carrier protein -> AMP + Diphosphate + Dodecanoyl ACP n C120ACP  (cytosol)
   Genes: aas

32. Acyl-[acyl-carrier-protein] synthetase  (n-C18:0) (AACPS6), EC 6.2.1.20
   ATP + octadecanoate n C180 + acyl carrier protein -> AMP + Diphosphate + Octadecanoyl ACP n C180ACP  (cytosol)
   Genes: aas

33. Acyl-[acyl-carrier-protein] synthetase  (n-C18:1) (AACPS5)
   ATP + octadecenoate n C181 + acyl carrier protein -> Octadecenoyl ACP n C181ACP + AMP + Diphosphate  (cytosol)
   Genes: aas

34. Acyl-[acyl-carrier-protein] synthetase  (n-C16:1) (AACPS4)
   hexadecenoate n C161 + ATP + acyl carrier protein -> AMP + Diphosphate + Hexadecenoyl ACP n C161ACP  (cytosol)
   Genes: aas

35. Acyl-[acyl-carrier-protein] synthetase  (n-C16:0) (AACPS3), EC 6.2.1.20
   hexadecanoate n C160 + ATP + acyl carrier protein -> AMP + Diphosphate + Palmitoyl ACP n C160ACP  (cytosol)
   Genes: aas

36. Acyl-[acyl-carrier-protein] synthetase (n-C14:0) (AACPS1), EC 6.2.1.20
   ATP + tetradecanoate C140 + acyl carrier protein -> Myristoyl ACP n C140ACP + AMP + Diphosphate  (cytosol)
   Genes: aas

37. Phosphoglucosamine mutase (PGAMT), EC 5.4.2.10
   D Glucosamine 1 phosphate <-> D Glucosamine 6 phosphate  (cytosol)
   Genes: mrsA

38. Glutamate racemase (GLUR), EC 5.1.1.3
   D Glutamate <-> L Glutamate  (cytosol)
   Genes: murI

39. UDPgalactopyranose mutase (UDPGALM), EC 5.4.99.9
   UDPgalactose -> UDP D galacto 1 4 furanose  (cytosol)
   Genes: STM0719

40. GDP-mannose mannosyl hydrolase (GDPMNH)
   H2O + GDP D mannose -> H + GDP + D Mannose  (cytosol)
   Genes: wcaH

41. Glutamine-fructose-6-phosphate transaminase (GF6PTA), EC 2.6.1.16
   D Fructose 6 phosphate + L Glutamine -> L Glutamate + D Glucosamine 6 phosphate  (cytosol)
   Genes: glmS

42. 5-keto-4-deoxyuronate isomerase (KDUI)
   4 Deoxy L threo 5 hexosulose uronate -> 2 5 Diketo 3 deoxy D gluconate  (cytosol)
   Genes: kduI

43. DTDP-4-dehydrorhamnose reductase (TDPDRR), EC 1.1.1.133
   NADP+ + dTDP 6 deoxy L mannose <-> H + Nicotinamide adenine dinucleotide phosphate reduced + dTDP 4 dehydro 6 deoxy L mannose  (cytosol)
   Genes: rfbD

44. CDP abequose synthase (CDPABEQS)
   CDP 4 dehydro 3 6 dideoxy D glucose + H + Nicotinamide adenine dinucleotide reduced -> NAD+ + CDP abequose  (cytosol)
   Genes: rfbJ

45. Ethanolamine ammonia-lyase (ETHAAL), EC 4.3.1.7
   Ethanolamine -> Acetaldehyde + Ammonium  (cytosol)
   Genes: eutC and eutB

46. GDP-4-oxo-L-fucose reductase (GOFUCR), EC 1.1.1.271
   H + Nicotinamide adenine dinucleotide phosphate reduced + GDP 4 oxo L fucose -> NADP+ + GDP L fucose  (cytosol)
   Genes: wcaG